# Flagellar assembly - Sinorhizobium meliloti SM11
KEGG pathway smx02040
Organism: Sinorhizobium meliloti SM11 (Prokaryotes > Bacteria > Alphaproteobacteria > Sinorhizobium)
The steps and any description are KEGG's general ones. This genome's genes are matched to them by orthology.
Class: Cellular Processes > Cell motility

[Genes]
- fliE (SM11_chr0297): flagellar hook-basal body protein [K02408]
- fliF (SM11_chr0282): flagellar MS-ring protein [K02409]
- fliG (SM11_chr0287): flagellar motor switch protein G [K02410]
- fliI (SM11_chr0293): flagellum-specific ATP synthase [K02412; EC 7.4.2.8]
- fliL (SM11_chr0303): flagellar transmembrane protein [K02415]
- fliM (SM11_chr0289): flagellar motor switch transmembrane protein [K02416]
- fliN (SM11_chr0288): flagellar motor switch protein [K02417]
- fliP (SM11_chr0304): flagellar biosynthesis protein FliP [K02419]
- fliQ (SM11_chr0324): flagellar biosynthesis protein [K02420]
- fliR (SM11_chr0326): flagellar biosynthesis protein [K02421]
- flhA (SM11_chr0325): flagellar biosynthesis protein [K02400]
- flhB (SM11_chr0286): flagellar biosynthesis protein FlhB [K02401]
- flgA (SM11_chr0299): Flagellar basal body P-ring biosynthesis protein [K02386]
- flgB (SM11_chr0295): flagellar basal body rod protein [K02387]
- flgC (SM11_chr0296): Flagellar basal body rod protein [K02388]
- flgD (SM11_chr0323): flagellar basal body rod modification protein [K02389]
- flgE (SM11_chr0318): flagellar hook-associated protein [K02390]
- flgF (SM11_chr0292): flagellar basal body rod protein FlgF [K02391]
- flgG (SM11_chr0298): Flagellar basal body rod protein [K02392]
- flgH (SM11_chr0302): Flagellar basal body L-ring protein [K02393]
- flgI (SM11_chr0300): flagellar basal body P-ring protein [K02394]
- SM11_chr0328: hypothetical protein [K02395]
- flgK (SM11_chr0319): Flagellar hook-associated protein [K02396]
- flgL (SM11_chr0320): flagellar hook-associated protein [K02397]
- flaA (SM11_chr0305): FlaA [K02406]
- flaB (SM11_chr0306): FlaB [K02406]
- flaD1 (SM11_chr0309): Flagellin [K02406]
- flaD2 (SM11_chr0310): Flagellin [K02406]
- flaC (SM11_chr0311): Flagellin [K02406]
